One subsystem of Oscillatoria-nigro-viridis (paromita98/RECONSTRUCTION-OF-GENOME-SCALE-METABOLIC-MODEL), a genome-scale metabolic model of an organism or community that the file does not name: 20 reactions and 2 genes.

reaction | equation | compartment | EC | gene rule | PMID
UDPglucuronate beta-D-glucuronosyltransferase(acceptor-unspecific) | UDPglucuronate + Estrone ⇌ UDP + Estrone glucuronide | cytosol | 2.4.1.17 | NC_019729_1_7167928_7169202 or NC_019729_1_7169350_7170624 | -
UDPglucuronate beta-D-glucuronosyltransferase(acceptor-unspecific) | 2 H+ + 2 UDPglucuronate + Bilirubin → 2 UDP + Bilirubin-bisglucuronoside | cytosol | 2.4.1.17 | NC_019729_1_7167928_7169202 or NC_019729_1_7169350_7170624 | -
UDPglucuronate beta-D-glucuronosyltransferase(acceptor-unspecific) | UDPglucuronate + Androsterone ⇌ UDP + Androsterone glucuronide | cytosol | 2.4.1.17 | NC_019729_1_7167928_7169202 or NC_019729_1_7169350_7170624 | -
17beta-hydroxysteroid UDP-glucuronosyltransferase | UDPglucuronate + Testosterone ⇌ UDP + Testosterone glucuronide | cytosol | 2.4.1.17 | NC_019729_1_7167928_7169202 or NC_019729_1_7169350_7170624 | -
rxn02078 | H+ + UDPglucuronate + Tretin M → UDP + Retinoyl glucuronide | cytosol | 2.4.1.17 | NC_019729_1_7167928_7169202 or NC_019729_1_7169350_7170624 | -
UDPglucuronate beta-D-glucuronosyltransferase(acceptor-unspecific) | UDPglucuronate + Estradiol ⇌ UDP + Estradiol-17beta 3-glucuronide | cytosol | 2.4.1.17 | NC_019729_1_7167928_7169202 or NC_019729_1_7169350_7170624 | -
UDPglucuronate beta-D-glucuronosyltransferase(acceptor-unspecific) | UDPglucuronate + Etiocholan-3alpha-ol-17-one ⇌ UDP + Etiocholan-3alpha-ol-17-one 3-glucuronide | cytosol | 2.4.1.17 | NC_019729_1_7167928_7169202 or NC_019729_1_7169350_7170624 | -
UDPglucuronate beta-D-glucuronosyltransferase(acceptor-unspecific) | UDPglucuronate + 2-Methoxyestrone ⇌ UDP + 2-Methoxyestrone 3-glucuronide | cytosol | 2.4.1.17 | NC_019729_1_7167928_7169202 or NC_019729_1_7169350_7170624 | -
UDPglucuronate beta-D-glucuronosyltransferase(acceptor-unspecific) | UDPglucuronate + 2-Methoxyestradiol-17beta ⇌ UDP + 2-Methoxy-estradiol-17beta 3-glucuronide | cytosol | 2.4.1.17 | NC_019729_1_7167928_7169202 or NC_019729_1_7169350_7170624 | -
UDPglucuronate beta-D-glucuronosyltransferase(acceptor-unspecific) | UDPglucuronate + Estriol ⇌ UDP + 16-Glucuronide-estriol | cytosol | 2.4.1.17 | NC_019729_1_7167928_7169202 or NC_019729_1_7169350_7170624 | -
UDP-glucuronate beta-D-glucuronosyltransferase | UDPglucuronate + Trichloroethanol ⇌ UDP + Urochloralic acid | cytosol | 2.4.1.17 | NC_019729_1_7167928_7169202 or NC_019729_1_7169350_7170624 | -
rxn11787 | UDPglucuronate + SN-38 ⇌ UDP + SN-38G | cytosol | 2.4.1.17 | NC_019729_1_7167928_7169202 or NC_019729_1_7169350_7170624 | -
rxn11789 | UDPglucuronate + Codeine ⇌ UDP + Codeine-6-glucuronide | cytosol | 2.4.1.17 | NC_019729_1_7167928_7169202 or NC_019729_1_7169350_7170624 | -
rxn11790 | UDPglucuronate + Morphine ⇌ UDP + Morphine-3-glucuronide | cytosol | 2.4.1.17 | NC_019729_1_7167928_7169202 or NC_019729_1_7169350_7170624 | -
rxn11791 | UDPglucuronate + Morphine ⇌ UDP + Morphine-6-glucuronide | cytosol | 2.4.1.17 | NC_019729_1_7167928_7169202 or NC_019729_1_7169350_7170624 | -
UDPglucuronate beta-D-glucuronosyltransferase (acceptor-unspecific) | UDPglucuronate + ROH ⇌ UDP + Glucuronide | cytosol | 2.4.1.17 | NC_019729_1_7167928_7169202 or NC_019729_1_7169350_7170624 | -
UDP-glucuronate glucuronohydrolase | H2O + UDPglucuronate → UDP + Glucuronate | cytosol | 2.4.1.17 | NC_019729_1_7167928_7169202 or NC_019729_1_7169350_7170624 | -
UDP-glucuronate glucuronohydrolase | H2O + UDPglucuronate → UDP + beta-D-Glucuronic acid | cytosol | 2.4.1.17 | NC_019729_1_7167928_7169202 or NC_019729_1_7169350_7170624 | -
R09426 | UDPglucuronate + 4-(Methylnitrosamino)-1-(3-pyridyl)-1-butanol ⇌ UDP + 4-(Methylnitrosamino)-1-(3-pyridyl)-1-butanol glucuronide | cytosol | 2.4.1.17 | NC_019729_1_7167928_7169202 or NC_019729_1_7169350_7170624 | -
R09427 | H+ + UDPglucuronate + 4-(Methylnitrosamino)-1-(3-pyridyl)-1-butanol ⇌ UDP + NNAL-N-glucuronide | cytosol | 2.4.1.17 | NC_019729_1_7167928_7169202 or NC_019729_1_7169350_7170624 | -

Subsystem: nicotine degradation IV